One subsystem of minNW_allOutput (diCenzo-GC/Tn-Core), a genome-scale metabolic model of an organism or community that the file does not name: 6 reactions.
The model file names no subsystems; reactions are grouped by the subsystem or pathway that their identifiers have in BiGG, VMH, KEGG or MetaCyc, so a group may be only a fragment of its pathway.

reaction | equation | compartment | EC | gene rule | PMID
1-Deoxy-D-xylulose-5-phosphate pyruvate-lyase (carboxylating) | H+ + Glyceraldehyde3-phosphate + Pyruvate -> CO2 + 1-deoxy-D-xylulose5-phosphate | cytosol | 2.2.1.7 | - | -
ATP:4-amino-5-hydroxymethyl-2-methylpyrimidine 5-phosphotransferase | ATP + Toxopyrimidine <-> ADP + 4-Amino-5-phosphomethyl-2-methylpyrimidine | cytosol | 2.7.1.49 | - | -
ATP:4-amino-2-methyl-5-phosphomethylpyrimidine phosphotransferase | ATP + 4-Amino-5-phosphomethyl-2-methylpyrimidine <-> ADP + 4-Amino-2-methyl-5-diphosphomethylpyrimidine | cytosol | 2.7.4.7 | - | -
2-Methyl-4-amino-5-hydroxymethylpyrimidine-diphosphate:4-methyl-5- | H+ + 4-Methyl-5--2-phosphoethyl-thiazole + 4-Amino-2-methyl-5-diphosphomethylpyrimidine <-> PPi + Thiamine phosphate | cytosol | 2.5.1.3 | - | -
ATP:thiamin-phosphate phosphotransferase | ATP + Thiamine phosphate -> ADP + TPP | cytosol | 2.7.4.16 | - | -
ATP:thiamin pyrophosphotransferase | ATP + Thiamin <-> AMP + TPP | cytosol | 2.7.6.2 | - | -

Subsystem: Thiamine metabolism